One subsystem of AGORA2 Streptococcus pneumoniae GA14798, a genome-scale metabolic model of Streptococcus pneumoniae GA14798, version 2.01: 3 reactions and 2 genes.

1. 6, 7-Dihydropteridine Reductase, EC 1.5.1.34
   6,7-dihydrobiopterin + proton + Nicotinamide adenine dinucleotide - reduced → Nicotinamide adenine dinucleotide + 5,6,7,8-tetrahydrobiopterin  (cytosol)
   Genes: SPAR37_RS06220

2. GTP Cyclohydrolase I, EC 3.5.4.16
   GTP + Water → 7,8-dihydroneopterin 3-triphosphate(4-) + Formate + proton  (cytosol)
   Genes: 760778.3.291_1.peg

3. NADPH:6, 7-Dihydropteridine Oxidoreductase Ec:1.5.1.34
   6,7-dihydrobiopterin + proton + Nicotinamide adenine dinucleotide phosphate - reduced → Nicotinamide adenine dinucleotide phosphate + 5,6,7,8-tetrahydrobiopterin  (cytosol)
   Genes: SPAR37_RS06220

Subsystem: Tetrahydrobiopterin metabolism